Cardiolipin Biosynthesis CL(14:0/18:2(9Z,12Z)/20:4(5Z,8Z,11Z,14Z)/18:4(6Z,9Z,12Z,15Z)) (PW202912)

Organism: Homo sapiens
Category: Metabolic

Reactions among these elements:
1. Dihydroxyacetone phosphate + NADH => Glycerol 3-phosphate + NAD; enzyme: Glycerol-3-phosphate dehydrogenase [NAD(+)], cytoplasmic (GPD1)
2. CDP-DG(14:0/18:2(9Z,12Z)) + Glycerol 3-phosphate => PGP(14:0/18:2(9Z,12Z)) + Cytidine monophosphate; enzyme: CDP-diacylglycerol--glycerol-3-phosphate 3-phosphatidyltransferase, mitochondrial
3. Tetradecanoyl-CoA  + Glycerol 3-phosphate => Coenzyme A + LysoPA(14:0/0:0); enzyme: Glycerol-3-phosphate acyltransferase (GPAM), glycerol-3-phosphate acyltransferase
4. LysoPA(14:0/0:0) + Linoleoyl-CoA => Coenzyme A + PA(14:0/18:2(9Z,12Z)); enzyme: 1-Acyl-sn-glycerol-3-phosphate acyltransferase epsilon

Proteins:
Glycerol-3-phosphate dehydrogenase [NAD(+)], cytoplasmic (GPD1, P21695); 1-Acyl-sn-glycerol-3-phosphate acyltransferase epsilon (AGPAT5, Q9NUQ2); Phosphatidate cytidylyltransferase 2 (CDS2, O95674); CDP-diacylglycerol--glycerol-3-phosphate 3-phosphatidyltransferase, mitochondrial (PGS1, Q32NB8); Phosphatidylglycerophosphatase and protein-tyrosine phosphatase 1 (PTPMT1, Q8WUK0); Cardiolipin synthase (CRLS1, Q9UJA2); Glycerol-3-phosphate acyltransferase

Genes in the diagram:
GPAM

Metabolites:
CDP-DG(14:0/18:2(9Z,12Z)); Coenzyme A; Cytidine monophosphate; Cytidine triphosphate; Dihydroxyacetone phosphate; Glycerol 3-phosphate; Hydrogen Ion; Linoleoyl-CoA; LysoPA(14:0/0:0); NAD; NADH; PA(14:0/18:2(9Z,12Z)); PG(16:0/16:0); PGP(14:0/18:2(9Z,12Z)); Phosphate; Pyrophosphate; Tetradecanoyl-CoA ; Water

Summary:
Cardiolipin (CL) is an important component of the inner mitochondrial membrane where it constitutes about 20% of the total lipid composition. It is essential for the optimal function of numerous enzymes that are involved in mitochondrial energy metabolism (Wikipedia). Cardiolipin biosynthesis occurs mainly in the mitochondria, but there also exists an alternative synthesis route for CDP-diacylglycerol that takes place in the endoplasmic reticulum. This second route may supplement this pathway. All membrane-localized enzymes are coloured dark green in the image. First, dihydroxyacetone phosphate (or glycerone phosphate) from glycolysis is used by the cytosolic enzyme glycerol-3-phosphate dehydrogenase [NAD(+)] to synthesize sn-glycerol 3-phosphate. Second, the mitochondrial outer membrane enzyme glycerol-3-phosphate acyltransferase esterifies an acyl-group to the sn-1 position of sn-glycerol 3-phosphate to form 1-acyl-sn-glycerol 3-phosphate (lysophosphatidic acid or LPA). Third, the enzyme 1-acyl-sn-glycerol-3-phosphate acyltransferase converts LPA into phosphatidic acid (PA or 1,2-diacyl-sn-glycerol 3-phosphate) by esterifying an acyl-group to the sn-2 position of the glycerol backbone. PA is then transferred to the inner mitochondrial membrane to continue cardiolipin synthesis. Fourth, magnesium-dependent phosphatidate cytidylyltransferase catalyzes the conversion of PA into CDP-diacylglycerol. Fifth, CDP-diacylglycerol--glycerol-3-phosphate 3-phosphatidyltransferase synthesizes phosphatidylglycerophosphate (PGP). Sixth, phosphatidylglycerophosphatase and protein-tyrosine phosphatase dephosphorylates PGP to form phosphatidylglycerol (PG). Last, cardiolipin synthase catalyzes the synthesis of cardiolipin by transferring a phosphatidyl group from a second CDP-diacylglycerol to PG. It requires a divalent metal cation cofactor.

References:
PMID 16678169, PMID 21173190, PMID 22409430, PMID 16460752